Nucleotide Salvage Pathway in Streptococcus pyogenes
Subsystem of iJL480 (Fxe/biomodels), a genome-scale metabolic model of Streptococcus pyogenes. It holds 44 reactions and 26 genes.
The model file names no subsystems; reactions are grouped by the subsystem or pathway that their identifiers have in BiGG, VMH, KEGG or MetaCyc, so a group may be only a fragment of its pathway.

reaction | equation | compartment | EC | gene rule | PMID
PUNP5: purine-nucleoside phosphorylase (Inosine) | Inosine + Phosphate ⇌ Hypoxanthine + alpha-D-Ribose 1-phosphate | cytosol | 2.4.2.1 | (Spy49_0707) or (Spy49_0708) or (Spy49_1071c) | -
HXPRT: hypoxanthine phosphoribosyltransferase (Hypoxanthine) | Hypoxanthine + 5-Phospho-alpha-D-ribose 1-diphosphate → IMP + Diphosphate | cytosol | 2.4.2.8 | Spy49_0012 | -
PUNP6: purine-nucleoside phosphorylase (Deoxyinosine) | Deoxyinosine + Phosphate ⇌ 2-Deoxy-D-ribose 1-phosphate + Hypoxanthine | cytosol | 2.4.2.1 | (Spy49_0707) or (Spy49_0708) or (Spy49_1071c) | -
DURIPP: purine-nucleoside phosphatase (deoxyuridine) | Deoxyuridine + Phosphate ⇌ 2-Deoxy-D-ribose 1-phosphate + Uracil | cytosol | 2.4.2.1 | (Spy49_0708) or (Spy49_0707) | -
PUNP2: purine-nucleoside phosphorylase (Deoxyadenosine) | Deoxyadenosine + Phosphate ⇌ 2-Deoxy-D-ribose 1-phosphate + Adenine | cytosol | 2.4.2.1 | (Spy49_0707) or (Spy49_0708) or (Spy49_1071c) | -
PUNP4: purine-nucleoside phosphorylase (Deoxyguanosine) | Deoxyguanosine + Phosphate ⇌ 2-Deoxy-D-ribose 1-phosphate + Guanine | cytosol | 2.4.2.1 | (Spy49_0707) or (Spy49_0708) or (Spy49_1071c) | -
GUAPRT: guanine phosphoribosyltransferase | Guanine + 5-Phospho-alpha-D-ribose 1-diphosphate → GMP + Diphosphate | cytosol | 2.4.2.8 | Spy49_0012 | -
GK1: guanylate kinase (GMP:ATP) | ATP + GMP → ADP + GDP | cytosol | 2.7.4.8 | Spy49_1265c | -
PUNP3: purine-nucleoside phosphorylase (Guanosine) | Guanosine + Phosphate ⇌ Guanine + alpha-D-Ribose 1-phosphate | cytosol | 2.4.2.1 | (Spy49_0707) or (Spy49_0708) or (Spy49_1071c) | -
PUNP7: purine-nucleoside phosphorylase (Xanthosine) | Phosphate + Xanthosine ⇌ alpha-D-Ribose 1-phosphate + Xanthine | cytosol | 2.4.2.1 | (Spy49_0707) or (Spy49_0708) or (Spy49_1071c) | -
PUNP1: purine-nucleoside phosphorylase (Adenosine) | Adenosine + Phosphate ⇌ Adenine + alpha-D-Ribose 1-phosphate | cytosol | 2.4.2.1 | (Spy49_0707) or (Spy49_0708) or (Spy49_1071c) | -
ADPT: adenine phosphoribosyltransferase | Adenine + 5-Phospho-alpha-D-ribose 1-diphosphate → AMP + Diphosphate | cytosol | 2.4.2.7 | Spy49_0736 | -
XPPT: xanthine phosphoribosyltransferase | 5-Phospho-alpha-D-ribose 1-diphosphate + Xanthine → Diphosphate + Xanthosine 5'-phosphate | cytosol | 2.4.2.22 | Spy49_0887 | -
UPPRT: uracil phosphoribosyltransferase | 5-Phospho-alpha-D-ribose 1-diphosphate + Uracil → Diphosphate + UMP | cytosol | 2.4.2.9 | (Spy49_0322) or (Spy49_0650) | -
CYTK1: cytidylate kinase (CMP) | ATP + CMP ⇌ ADP + CDP | cytosol | 2.7.4.25, 2.7.4.14 | Spy49_0628 | -
NDPK3: nucleoside-diphosphate kinase (ATP:CDP) | ATP + CDP ⇌ ADP + CTP | cytosol | 2.7.4.6 | Spy49_0828 | -
RNTR3: ribonucleoside-triphosphate reductase (CTP) | CTP + Reduced thioredoxin → dCTP + H2O + Oxidized thioredoxin | cytosol | 1.17.4.2 | ((Spy49_1096) and (Spy49_1097) and ((Spy49_1098) or (Spy49_1099))) or ((Spy49_0339) and (Spy49_0340) and (Spy49_0341)) | -
NDPK7: nucleoside-diphosphate kinase (ATP:dCDP) | ATP + dCDP ⇌ ADP + dCTP | cytosol | 2.7.4.6 | Spy49_0828 | -
RNDR3: ribonucleoside-diphosphate reductase (CDP) | CDP + Reduced thioredoxin → dCDP + H2O + Oxidized thioredoxin | cytosol | 1.17.4.1 | ((Spy49_1096) and (Spy49_1097) and ((Spy49_1098) or (Spy49_1099))) or ((Spy49_0339) and (Spy49_0340) and (Spy49_0341)) | -
CYTK2: cytidylate kinase (dCMP) | ATP + dCMP ⇌ ADP + dCDP | cytosol | 2.7.4.25, 2.7.4.14 | Spy49_0628 | -
CSND: Cytosine deaminase | Cytosine + H+ + H2O → Ammonium + Uracil | cytosol | 3.5.4.1 | Spy49_0185 | -
URIK2: uridine kinase (GTP:Uridine) | GTP + Uridine → GDP + H+ + UMP | cytosol | 2.7.1.48 | Spy49_1090c | -
RNDR2: ribonucleoside-diphosphate reductase (GDP) | GDP + Reduced thioredoxin → dGDP + H2O + Oxidized thioredoxin | cytosol | 1.17.4.1 | ((Spy49_1096) and (Spy49_1097) and ((Spy49_1098) or (Spy49_1099))) or ((Spy49_0339) and (Spy49_0340) and (Spy49_0341)) | -
NDPK5: nucleoside-diphosphate kinase (ATP:dGDP) | ATP + dGDP ⇌ ADP + dGTP | cytosol | 2.7.4.6 | Spy49_0828 | -
NDPK2: nucleoside-diphosphate kinase (ATP:UDP) | ATP + UDP ⇌ ADP + UTP | cytosol | 2.7.4.6 | Spy49_0828 | -
RNTR4: ribonucleoside-triphosphate reductase (UTP) | Reduced thioredoxin + UTP → dUTP + H2O + Oxidized thioredoxin | cytosol | 1.17.4.2 | ((Spy49_1096) and (Spy49_1097) and ((Spy49_1098) or (Spy49_1099))) or ((Spy49_0339) and (Spy49_0340) and (Spy49_0341)) | -
DUTPDP: dUTP diphosphatase | dUTP + H2O → dUMP + H+ + Diphosphate | cytosol | 3.6.1.23 | Spy49_0199 | -
TMDS: thymidylate synthase | dUMP + 5,10-Methylenetetrahydrofolate → 7,8-Dihydrofolate + dTMP | cytosol | 2.1.1.45 | Spy49_0696 | -
DTMPK: dTMP kinase | ATP + dTMP ⇌ ADP + dTDP | cytosol | 2.7.4.9 | Spy49_0326 | -
NDPK4: nucleoside-diphosphate kinase (ATP:dTDP) | ATP + dTDP ⇌ ADP + dTTP | cytosol | 2.7.4.6 | Spy49_0828 | -
NDPK6: nucleoside-diphosphate kinase (ATP:dUDP) | ATP + dUDP ⇌ ADP + dUTP | cytosol | 2.7.4.6 | Spy49_0828 | -
NDPK1: nucleoside-diphosphate kinase (ATP:GDP) | ATP + GDP ⇌ ADP + GTP | cytosol | 2.7.4.6 | Spy49_0828 | -
TMDK1: thymidine kinase (ATP:thymidine) | ATP + Thymidine → ADP + dTMP + H+ | cytosol | 2.7.1.21 | Spy49_0893 | -
RNTR2: ribonucleoside-triphosphate reductase (GTP) | GTP + Reduced thioredoxin → dGTP + H2O + Oxidized thioredoxin | cytosol | 1.17.4.2 | ((Spy49_1096) and (Spy49_1097) and ((Spy49_1098) or (Spy49_1099))) or ((Spy49_0339) and (Spy49_0340) and (Spy49_0341)) | -
CYTDK1: cytidine kinase (ATP) | ATP + Cytidine → ADP + CMP + H+ | cytosol | 2.7.1.48 | Spy49_1090c | -
CYTDK2: cytidine kinase (GTP) | Cytidine + GTP → CMP + GDP + H+ | cytosol | 2.7.1.48 | Spy49_1090c | -
URIK1: uridine kinase (ATP:Uridine) | ATP + Uridine → ADP + H+ + UMP | cytosol | 2.7.1.48 | Spy49_1090c | -
RNDR4: ribonucleoside-diphosphate reductase (UDP) | Reduced thioredoxin + UDP → dUDP + H2O + Oxidized thioredoxin | cytosol | 1.17.4.1 | ((Spy49_1096) and (Spy49_1097) and ((Spy49_1098) or (Spy49_1099))) or ((Spy49_0339) and (Spy49_0340) and (Spy49_0341)) | -
ADK1: adenylate kinase | AMP + ATP ⇌ 2 ADP | cytosol | 2.7.4.3 | Spy49_0069 | -
DURIK1: deoxyuridine kinase (ATP:Deoxyuridine) | ATP + Deoxyuridine → ADP + dUMP + H+ | cytosol | 2.7.1.21 | Spy49_0893 | -
ADPRDP: ADPribose diphosphatase | ADPribose + H2O → AMP + 2 H+ + alpha-D-Ribose 5-phosphate | cytosol | 3.6.1.13 | Spy49_0376 | -
RNTR1: ribonucleoside-triphosphate reductase (ATP) | ATP + Reduced thioredoxin → dATP + H2O + Oxidized thioredoxin | cytosol | 1.17.4.2 | ((Spy49_1096) and (Spy49_1097) and ((Spy49_1098) or (Spy49_1099))) or ((Spy49_0339) and (Spy49_0340) and (Spy49_0341)) | -
RNDR1: ribonucleoside-diphosphate reductase (ADP) | ADP + Reduced thioredoxin → dADP + H2O + Oxidized thioredoxin | cytosol | 1.17.4.1 | ((Spy49_1096) and (Spy49_1097) and ((Spy49_1098) or (Spy49_1099))) or ((Spy49_0339) and (Spy49_0340) and (Spy49_0341)) | -
NDPK8: nucleoside-diphosphate kinase (ATP:dADP) | ATP + dADP → ADP + dATP | cytosol | 2.7.4.6 | Spy49_0828 | -